norspermidine biosynthesis in an organism or community that the file does not name
Subsystem of C_beijerinckii_791 (DriesClose/Validation-PaRMMoSaHN), a genome-scale metabolic model of an organism or community that the file does not name. It holds 3 reactions and 4 genes.

1. ATP:L-aspartate 4-phosphotransferase (rxn00337_c0), EC 2.7.2.4
   ATP + L-Aspartate <-> ADP + 4-Phospho-L-aspartate  (cytosol)
   Genes: HFBJIN_06800

2. L-Aspartate-4-semialdehyde:NADP+ oxidoreductase (phosphorylating) (rxn01643_c0), EC 1.2.1.11
   Phosphate + NADP + L-Aspartate4-semialdehyde <-> H+ + NADPH + 4-Phospho-L-aspartate  (cytosol)
   Genes: HFBJIN_02905 or HFBJIN_09285

3. L-2,4-diaminobutyrate:2-oxoglutarate 4-aminotransferase (rxn04786_c0), EC 2.6.1.76
   L-Glutamate + L-Aspartate4-semialdehyde <-> 2-Oxoglutarate + L-2,4-Diaminobutyrate  (cytosol)
   Genes: HFBJIN_22345